One subsystem of 2016_01_12_model (marichards/methanococcus), a genome-scale metabolic model of an organism or community that the file does not name: 7 reactions.

1. O-succinylbenzoate-CoA synthase, EC 4.2.1.-, 4.2.1.113
   H2O + Succinylbenzoate <-> SHCHC  (cytosol)

2. O-Succinylbenzoate:CoA ligase (AMP-forming), EC 6.2.1.26
   H+ + CoA + ATP + Succinylbenzoate <-> PPi + AMP + Succinylbenzoyl-CoA  (cytosol)

3. rxn05024, EC 4.1.3.36
   H+ + Succinylbenzoyl-CoA -> H2O + 1,4-Dihydroxy-2-naphthoyl-CoA  (cytosol)

4. Chorismate hydroxymutase, EC 5.4.4.2, 5.4.99.6
   Chorismate <-> Isochorismate  (cytosol)

5. 2-succinyl-5-enolpyruvyl-6-hydroxy-3-cyclohexene-1-carboxylate, EC 2.2.1.9
   H+ + 2-Oxoglutarate + Isochorismate -> CO2 + 2-Succinyl-5-enolpyruvyl-6-hydroxy-3-cyclohexene-1-carboxylate  (cytosol)

6. 2-succinyl-6-hydroxy-2,4-cyclohexadiene-1-carboxylate synthase, EC 4.2.99.20
   2-Succinyl-5-enolpyruvyl-6-hydroxy-3-cyclohexene-1-carboxylate -> Pyruvate + SHCHC  (cytosol)

7. O-Succinylbenzoyl-CoA 1,4-dihydroxy-2-naphthoate-lyase, EC 4.1.3.36
   CoA + 1-4-Dihydroxy-2-naphthoate -> Succinylbenzoyl-CoA  (cytosol)

Subsystem: Menaquinone and Phylloquinone Biosynthesis